Oxidative Phosphorylation in Corynebacterium simulans
Subsystem of KBase model GCF_001586215.1, a genome-scale metabolic model of Corynebacterium simulans. It holds 9 reactions and 15 genes.
The model file names no subsystems; reactions are grouped by the subsystem or pathway that their identifiers have in BiGG, VMH, KEGG or MetaCyc, so a group may be only a fragment of its pathway.

1. succinate dehyrdogenase
   FADH2 + Ubiquinone-8 → FAD + H+ + Ubiquinol-8  (cytosol)
   Genes: WM42_RS05275 and WM42_RS05280

2. quinone reductase, EC 1.6.5.2, 1.6.5.3
   NADH + H+ + 2-Demethylmenaquinone 8 → NAD + 2-Demethylmenaquinol 8  (cytosol)
   Genes: WM42_RS00325

3. lactate oxidation, EC 1.1.2.3
   L-Lactate + Ubiquinone-8 → Pyruvate + Ubiquinol-8  (cytosol)
   Genes: WM42_RS07770 and WM42_RS00015

4. formate dehydrogenase (quinone-8: 2 protons), EC 1.2.2.1
   Formate [cytosol] + 3 H+ [cytosol] + Ubiquinone-8 [cytosol] → CO2 [cytosol] + 2 H+ [extracellular space] + Ubiquinol-8 [cytosol]
   Genes: WM42_RS01955 and WM42_RS01945 and WM42_RS01950

5. Nitrate reductase (Ubiquinol-8), EC 1.7.99.4
   2 H+ [cytosol] + Nitrate [cytosol] + Ubiquinol-8 [cytosol] → H2O [cytosol] + 2 H+ [extracellular space] + Nitrite [cytosol] + Ubiquinone-8 [cytosol]
   Genes: WM42_RS01425 and WM42_RS01415 and WM42_RS01420 and WM42_RS01430

6. Nitrate reductase (Menaquinol-8)
   2 H+ [cytosol] + Nitrate [cytosol] + Menaquinol 8 [cytosol] ⇌ H2O [cytosol] + 2 H+ [extracellular space] + Nitrite [cytosol] + Menaquinone 8 [cytosol]
   Genes: WM42_RS01425 and WM42_RS01415 and WM42_RS01420 and WM42_RS01430

7. NADH dehydrogenase (menaquinone-8 & 0 protons), EC 1.6.5.3
   NADH + H+ + Menaquinone 8 → NAD + Menaquinol 8  (cytosol)
   Genes: WM42_RS00325

8. cytochrome oxidase bd (menaquinol-8: 2 protons)
   0.5 O2 [cytosol] + 2 H+ [cytosol] + Menaquinol 8 [cytosol] → H2O [cytosol] + 2 H+ [extracellular space] + Menaquinone 8 [cytosol]
   Genes: WM42_RS10940 or WM42_RS10935 or WM42_RS05285

9. L-Lactate dehydrogenase (menaquinone), EC 1.1.2.3
   L-Lactate + Menaquinone 8 → Pyruvate + Menaquinol 8  (cytosol)
   Genes: WM42_RS00015 and WM42_RS07770

Genes: WM42_RS05275, WM42_RS05280, WM42_RS00325, WM42_RS07770, WM42_RS00015, WM42_RS01955, WM42_RS01945, WM42_RS01950, WM42_RS01425, WM42_RS01415, WM42_RS01420, WM42_RS01430, WM42_RS10940, WM42_RS10935, WM42_RS05285